One subsystem of Path2Models BMID000000142171, a genome-scale metabolic model of Leuconostoc gelidum (strain JB7): 35 reactions and 31 genes.
The model assigns no subsystems; reactions are grouped by the KEGG pathway of their KEGG reaction, so a group may be only a fragment of its pathway. Arrows are two-way because the pipeline did not curate directions.

1. D-fructose-1,6-bisphosphate D-glyceraldehyde-3-phosphate-lyase (glycerone-phosphate-forming), EC 4.1.2.13
   D-fructofuranose 1,6-bisphosphate(4-) ⇌ D-glyceraldehyde 3-phosphate + glycerone phosphate  (intracellular)
   Genes: fba

2. D-glyceraldehyde-3-phosphate:NAD+ oxidoreductase (phosphorylating), EC 1.2.1.12, 1.2.1.13, 1.2.1.59
   H(+) + NADH(2-) + 3-phosphonato-D-glyceroyl phosphate(4-) ⇌ D-glyceraldehyde 3-phosphate + NAD(+) + phosphate  (intracellular)
   Genes: gap

3. D-glyceraldehyde-3-phosphate aldose-ketose-isomerase, EC 5.3.1.1
   glycerone phosphate ⇌ D-glyceraldehyde 3-phosphate  (intracellular)
   Genes: C269_RS02260 or tpiA

4. D-glyceraldehyde-3-phosphate:NADP+ oxidoreductase (phosphorylating), EC 1.2.1.13, 1.2.1.59
   H(+) + 3-phosphonato-D-glyceroyl phosphate(4-) + NADPH ⇌ NADP(+) + D-glyceraldehyde 3-phosphate + phosphate  (intracellular)
   Genes: gap

5. Ethanol:NADP+ oxidoreductase, EC 1.1.1.1, 1.1.1.184, 1.1.1.191, 1.1.1.2, 1.1.1.21, 1.1.1.215, 1.1.1.263, 1.1.1.265, 1.1.1.283, 1.1.1.71, 1.1.1.72, 1.1.1.79, 1.1.1.91
   H(+) + NADPH + acetaldehyde ⇌ ethanol + NADP(+)  (intracellular)
   Genes: adhE or adhP

6. ethanol:NAD+ oxidoreductase, EC 1.1.1.1, 1.1.1.6, 1.1.1.71, 1.1.1.78
   H(+) + NADH(2-) + acetaldehyde ⇌ ethanol + NAD(+)  (intracellular)
   Genes: adhE or adhP

7. ethanol:cytochrome c oxidoreductase, EC 1.1.2.8
   2 H(+) + 2 ferrocytochrome c + acetaldehyde ⇌ 2 ferricytochrome c + ethanol  (intracellular)
   Genes: adhE or adhP

8. ethanol:cytochrome c oxidoreductase, EC 1.1.2.7
   2 H(+) + 2 a reduced cytochrome cL + acetaldehyde ⇌ ethanol + 2 Cytochrome cL  (intracellular)
   Genes: adhE or adhP

9. (S)-Lactate:NAD+ oxidoreductase, EC 1.1.1.27
   H(+) + NADH(2-) + pyruvate ⇌ (S)-lactate + NAD(+)  (intracellular)
   Genes: C269_RS08765

10. enzyme N6-(dihydrolipoyl)lysine:NAD+ oxidoreductase, EC 1.8.1.4
   H(+) + NADH(2-) + Enzyme N6-(lipoyl)lysine ⇌ dihydrolipoylprotein + NAD(+)  (intracellular)
   Genes: lpdA or C269_RS06830 or C269_RS06835 or C269_RS06840

11. acetyl-CoA:enzyme N6-(dihydrolipoyl)lysine S-acetyltransferase, EC 2.3.1.12
   dihydrolipoylprotein + acetyl-CoA(4-) ⇌ CoA + [Dihydrolipoyllysine-residue acetyltransferase] S-acetyldihydrolipoyllysine  (intracellular)
   Genes: C269_RS06830 or lpdA or C269_RS06835 or C269_RS06840

12. R03270, EC 1.2.4.1
   H(+) + [Dihydrolipoyllysine-residue acetyltransferase] S-acetyldihydrolipoyllysine + Thiamine diphosphate ⇌ 2-Hydroxyethyl-ThPP + Enzyme N6-(lipoyl)lysine  (intracellular)
   Genes: C269_RS06835 or C269_RS06840 or lpdA or C269_RS06830

13. pyruvate:thiamin diphosphate acetaldehydetransferase (decarboxylating), EC 1.2.4.1, 2.2.1.6, 4.1.1.1
   H(+) + H(+) + pyruvate + Thiamine diphosphate ⇌ CO(2) + 2-Hydroxyethyl-ThPP  (intracellular)
   Genes: C269_RS06835 or C269_RS06840 or alsS or lpdA or C269_RS06830

14. pyruvate:ferredoxin 2-oxidoreductase (CoA-acetylating), EC 1.2.7.-, 1.2.7.1
   H(+) + CO(2) + reduced ferredoxin + acetyl-CoA(4-) ⇌ CoA + oxidized ferredoxin + pyruvate  (intracellular)
   Genes: lpdA or C269_RS06830 or C269_RS06835 or C269_RS06840

15. ATP:pyruvate 2-O-phosphotransferase, EC 2.7.1.40
   pyruvate + ATP ⇌ H(+) + ADP + phosphoenolpyruvate  (intracellular)
   Genes: pyk or ndk

16. 2-phospho-D-glycerate hydro-lyase (phosphoenolpyruvate-forming), EC 4.2.1.11
   H2O + phosphoenolpyruvate ⇌ 2-phospho-D-glycerate  (intracellular)
   Genes: eno

17. 2-Phospho-D-glycerate 2,3-phosphomutase, EC 5.4.2.1, 5.4.2.4
   3-phospho-D-glycerate ⇌ 2-phospho-D-glycerate  (intracellular)
   Genes: C269_RS00605 or C269_RS05390 or C269_RS05795 or C269_RS06530 or C269_RS07530 or gpmA or C269_RS08090

18. ATP:oxaloacetate carboxy-lyase (transphosphorylating;phosphoenolpyruvate-forming), EC 4.1.1.49
   CO(2) + ADP + phosphoenolpyruvate ⇌ ATP + oxaloacetate  (intracellular)
   Genes: ppcA

19. GTP:oxaloacetate carboxy-lyase (adding GTP;phosphoenolpyruvate-forming), EC 4.1.1.32
   H(+) + oxaloacetate + GTP ⇌ CO(2) + GDP(2-) + phosphoenolpyruvate  (intracellular)
   Genes: ppcA

20. ITP:oxaloacetate carboxy-lyase (adding ITP; phosphoenolpyruvate-forming), EC 4.1.1.32, 4.1.1.49
   H(+) + CO(2) + phosphoenolpyruvate + IDP ⇌ ITP(3-) + oxaloacetate  (intracellular)
   Genes: ppcA

21. alpha-D-Glucose 6-phosphate ketol-isomerase, EC 5.3.1.9
   beta-D-fructofuranose 6-phosphate(2-) ⇌ alpha-D-glucose 6-phosphate(2-)  (intracellular)
   Genes: C269_RS07695

22. alpha-D-Glucose 1-phosphate 1,6-phosphomutase, EC 5.4.2.10, 5.4.2.2, 5.4.2.5, 5.4.2.6, 5.4.2.8
   alpha-D-glucose 6-phosphate(2-) ⇌ alpha-D-glucose 1-phosphate(2-)  (intracellular)
   Genes: C269_RS03205

23. alpha-D-Glucose 6-phosphate ketol-isomerase, EC 5.1.3.15, 5.3.1.9
   alpha-D-glucose 6-phosphate(2-) ⇌ beta-D-glucose 6-phosphate(2-)  (intracellular)
   Genes: C269_RS07695

24. D-glucose-6-phosphate aldose-ketose-isomerase, EC 5.3.1.9
   beta-D-fructofuranose 6-phosphate(2-) ⇌ beta-D-glucose 6-phosphate(2-)  (intracellular)
   Genes: C269_RS07695

25. ATP:beta-D-glucose 6-phosphotransferase, EC 2.7.1.1, 2.7.1.2
   H(+) + beta-D-glucose 6-phosphate(2-) + ADP ⇌ beta-D-glucose + ATP  (intracellular)
   Genes: C269_RS03655

26. D-glucose 1-epimerase, EC 5.1.3.3
   beta-D-glucose ⇌ alpha-D-glucose  (intracellular)
   Genes: C269_RS02770

27. ATP:alpha-D-glucose 6-phosphotransferase, EC 2.7.1.1, 2.7.1.2
   H(+) + alpha-D-glucose 6-phosphate(2-) + ADP ⇌ ATP + alpha-D-glucose  (intracellular)
   Genes: C269_RS03655

28. alpha-D-Glucose 6-phosphate phosphohydrolase, EC 3.1.3.9
   H2O + alpha-D-glucose 6-phosphate(2-) ⇌ phosphate + alpha-D-glucose  (intracellular)
   Genes: C269_RS03655

29. Polyphosphate:D-glucose 6-phosphotransferase, EC 2.7.1.63
   an oligophosphate + alpha-D-glucose ⇌ an oligophosphate + alpha-D-glucose 6-phosphate(2-)  (intracellular)
   Genes: C269_RS03655

30. Polyphosphate:D-glucose 6-phosphotransferase, EC 2.7.1.63
   beta-D-glucose + an oligophosphate ⇌ an oligophosphate + beta-D-glucose 6-phosphate(2-)  (intracellular)
   Genes: C269_RS03655

31. Arbutin 6-phosphate glucohydrolase, EC 3.2.1.86
   H2O + arbutin 6-phosphate ⇌ hydroquinone + beta-D-glucose 6-phosphate(2-)  (intracellular)
   Genes: C269_RS00665 or C269_RS02960 or C269_RS08895

32. Salicin 6-phosphate glucohydrolase, EC 3.2.1.86
   H2O + salicin-6-phosphate ⇌ salicyl alcohol + beta-D-glucose 6-phosphate(2-)  (intracellular)
   Genes: C269_RS00665 or C269_RS02960 or C269_RS08895

33. ADP:D-glucose 6-phosphotransferase, EC 2.7.1.147
   H(+) + AMP + beta-D-glucose 6-phosphate(2-) ⇌ beta-D-glucose + ADP  (intracellular)
   Genes: C269_RS03655

34. ADP:D-glucose 6-phosphotransferase, EC 2.7.1.147
   H(+) + AMP + alpha-D-glucose 6-phosphate(2-) ⇌ ADP + alpha-D-glucose  (intracellular)
   Genes: C269_RS03655

35. ATP:3-phospho-D-glycerate 1-phosphotransferase, EC 2.7.2.3
   3-phosphonato-D-glyceroyl phosphate(4-) + ADP ⇌ 3-phospho-D-glycerate + ATP  (intracellular)
   Genes: C269_RS08455

Subsystem: Glycolysis / Gluconeogenesis